One subsystem of universal_model_io (krotlkpt/D_glgC_FBA), a genome-scale metabolic model of an organism or community that the file does not name: 3 reactions.
The model file names no subsystems; reactions are grouped by the subsystem or pathway that their identifiers have in BiGG, VMH, KEGG or MetaCyc, so a group may be only a fragment of its pathway.

- O2 [thylakoid lumen] → O2 [cytosol]. O2 transport (diffusion), lumen, no gene assigned.
- H2O [thylakoid lumen] → H2O [cytosol]. H2O transport via diffusion (tilacoid), no gene assigned.
- Plastoquinol [cytosol] → Plastoquinol [thylakoid membrane]. Plastoquinine insertion into the thylakoid membrane, no gene assigned.

Subsystem: Transport: Thylakoid Membrane